L_pla_gurobi (Anna-cell/mimeco): Glycerolipid metabolism
Organism: an organism or community that the file does not name
3 reactions and 4 genes.
The model file names no subsystems; reactions are grouped by the subsystem or pathway that their identifiers have in BiGG, VMH, KEGG or MetaCyc, so a group may be only a fragment of its pathway.

reaction | equation | compartment | EC | gene rule | PMID
Alcohol dehydrogenase  glycerol  NADP | D-Glyceraldehyde + H+ + NADPH <=> Glycerol + NADP+ | cytosol | 1.1.1.2, 1.1.1.21, 1.1.1.372, 1.1.1.72 | WP_013355987.1 or WP_022638328.1 | -
Dihydroxyacetone kinase | ATP + Dihydroxyacetone => ADP + Dihydroxyacetone phosphate + H+ | cytosol | 2.7.1.29 | WP_003641300.1 | -
D-Glyceraldehyde dehydrogenase | D-Glyceraldehyde + H2O + NAD+ => (R)-Glycerate + 2 H+ + NADH | cytosol | 1.2.1.3 | WP_022638535.1 | -

Genes: WP_013355987.1, WP_022638328.1, WP_003641300.1, WP_022638535.1